Transport, Inner Membrane in an organism or community that the file does not name (part 1 of 2)
Subsystem of NT5076 (franciscozorrilla/melanie_screen_GEMs), a genome-scale metabolic model of an organism or community that the file does not name. It holds 172 reactions and 75 genes.
The model file names no subsystems; reactions are grouped by the subsystem or pathway that their identifiers have in BiGG, VMH, KEGG or MetaCyc, so a group may be only a fragment of its pathway.

- 1,2-Diacyl-sn-glycerol (didodecanoyl, n-C12:0) [periplasm] => 1,2-Diacyl-sn-glycerol (didodecanoyl, n-C12:0) [cytosol]. 1,2 diacylglycerol transport via flipping (periplasm to cytoplasm, n-C12:0), no gene assigned.
- 1,2-Diacyl-sn-glycerol (ditetradecanoyl, n-C14:0) [periplasm] => 1,2-Diacyl-sn-glycerol (ditetradecanoyl, n-C14:0) [cytosol]. 1,2 diacylglycerol transport via flipping (periplasm to cytoplasm, n-C14:0), no gene assigned.
- 1,2-Diacyl-sn-glycerol (ditetradec-7-enoyl, n-C14:1) [periplasm] => 1,2-Diacyl-sn-glycerol (ditetradec-7-enoyl, n-C14:1) [cytosol]. 1,2 diacylglycerol transport via flipping (periplasm to cytoplasm, n-C14:1), no gene assigned.
- 1,2-Diacyl-sn-glycerol (dihexadecanoyl, n-C16:0) [periplasm] => 1,2-Diacyl-sn-glycerol (dihexadecanoyl, n-C16:0) [cytosol]. 1,2 diacylglycerol transport via flipping (periplasm to cytoplasm, n-C16:0), no gene assigned.
- 1,2-Diacyl-sn-glycerol (dihexadec-9-enoyl, n-C16:1) [periplasm] => 1,2-Diacyl-sn-glycerol (dihexadec-9-enoyl, n-C16:1) [cytosol]. 1,2 diacylglycerol transport via flipping (periplasm to cytoplasm, n-C16:1), no gene assigned.
- 1,2-Diacyl-sn-glycerol (dioctadecanoyl, n-C18:0) [periplasm] => 1,2-Diacyl-sn-glycerol (dioctadecanoyl, n-C18:0) [cytosol]. 1,2 diacylglycerol transport via flipping (periplasm to cytoplasm, n-C18:0), no gene assigned.
- 1,2-Diacyl-sn-glycerol (dioctadec-11-enoyl, n-C18:1) [periplasm] => 1,2-Diacyl-sn-glycerol (dioctadec-11-enoyl, n-C18:1) [cytosol]. 1,2 diacylglycerol transport via flipping (periplasm to cytoplasm, n-C18:1), no gene assigned.
- 2-Acyl-sn-glycero-3-phosphoethanolamine (n-C14:0) [periplasm] => 2-Acyl-sn-glycero-3-phosphoethanolamine (n-C14:0) [cytosol]. 2-Acyl-sn-glycero-3-phosphoethanolamine (n-C14:0) transporter via facilitated diffusion (periplasm), no gene assigned.
- 2-Acyl-sn-glycero-3-phosphoethanolamine (n-C14:1) [periplasm] => 2-Acyl-sn-glycero-3-phosphoethanolamine (n-C14:1) [cytosol]. 2-Acyl-sn-glycero-3-phosphoethanolamine (n-C14:1) transporter via facilitated diffusion (periplasm), no gene assigned.
- 2-Acyl-sn-glycero-3-phosphoethanolamine (n-C16:0) [periplasm] => 2-Acyl-sn-glycero-3-phosphoethanolamine (n-C16:0) [cytosol]. 2-Acyl-sn-glycero-3-phosphoethanolamine (n-C16:0) transporter via facilitated diffusion (periplasm), no gene assigned.
- 2-Acyl-sn-glycero-3-phosphoethanolamine (n-C18:0) [periplasm] => 2-Acyl-sn-glycero-3-phosphoethanolamine (n-C18:0) [cytosol]. 2-Acyl-sn-glycero-3-phosphoethanolamine (n-C18:0) transporter via facilitated diffusion (periplasm), no gene assigned.
- 2-Acyl-sn-glycero-3-phosphoethanolamine (n-C18:1) [periplasm] => 2-Acyl-sn-glycero-3-phosphoethanolamine (n-C18:1) [cytosol]. 2-Acyl-sn-glycero-3-phosphoethanolamine (n-C18:1) transporter via facilitated diffusion (periplasm), no gene assigned.
- 2-Acyl-sn-glycero-3-phosphoglycerol (n-C14:0) [periplasm] => 2-Acyl-sn-glycero-3-phosphoglycerol (n-C14:0) [cytosol]. 2-Acyl-sn-glycero-3-phosphoglycerol (n-C14:0) transporter via facilitated diffusion (periplasm), no gene assigned.
- 2-Acyl-sn-glycero-3-phosphoglycerol (n-C14:1) [periplasm] => 2-Acyl-sn-glycero-3-phosphoglycerol (n-C14:1) [cytosol]. 2-Acyl-sn-glycero-3-phosphoglycerol (n-C14:1) transporter via facilitated diffusion (periplasm), no gene assigned.
- 2-Acyl-sn-glycero-3-phosphoglycerol (n-C16:0) [periplasm] => 2-Acyl-sn-glycero-3-phosphoglycerol (n-C16:0) [cytosol]. 2-Acyl-sn-glycero-3-phosphoglycerol (n-C16:0) transporter via facilitated diffusion (periplasm), no gene assigned.
- 2-Acyl-sn-glycero-3-phosphoglycerol (n-C16:1) [periplasm] => 2-Acyl-sn-glycero-3-phosphoglycerol (n-C16:1) [cytosol]. 2-Acyl-sn-glycero-3-phosphoglycerol (n-C16:1) transporter via facilitated diffusion (periplasm), no gene assigned.
- 2-Acyl-sn-glycero-3-phosphoglycerol (n-C18:0) [periplasm] => 2-Acyl-sn-glycero-3-phosphoglycerol (n-C18:0) [cytosol]. 2-Acyl-sn-glycero-3-phosphoglycerol (n-C18:0) transporter via facilitated diffusion (periplasm), no gene assigned.
- 2-Acyl-sn-glycero-3-phosphoglycerol (n-C18:1) [periplasm] => 2-Acyl-sn-glycero-3-phosphoglycerol (n-C18:1) [cytosol]. 2-Acyl-sn-glycero-3-phosphoglycerol (n-C18:1) transporter via facilitated diffusion (periplasm), no gene assigned.
- H+ [periplasm] + 3-Oxoadipate [periplasm] <=> H+ [cytosol] + 3-Oxoadipate [cytosol]. 3OXOADPt LPAREN pp RPAREN, no gene assigned.
- H+ [periplasm] + 4-Hydroxyphenylacetate [periplasm] => H+ [cytosol] + 4-Hydroxyphenylacetate [cytosol]. 4 hydroxyphenylacetate transport in via proton symport periplasm, encoded by NZ_AAXA02000014_1_272.
- H+ [periplasm] + 4-Hydroxy-L-threonine [periplasm] <=> 4-Hydroxy-L-threonine [cytosol] + H+ [cytosol]. 4-hydroxy-L-threonine transport, no gene assigned.
- Phosphoenolpyruvate [cytosol] + N-Acetyl-D-glucosamine [periplasm] => N-Acetyl-D-glucosamine 6-phosphate [cytosol] + Pyruvate [cytosol]. N-Acetyl-D-glucosamine transport via PEP:Pyr PTS  (periplasm), encoded by NZ_AAXA02000015_1_9.
- Phosphoenolpyruvate [cytosol] + N-Acetylmuramate [periplasm] => N-acetylmuramate 6-phosphate [cytosol] + Pyruvate [cytosol]. N-acetylmuramate transport via PEP:Pyr PTS (periplasm), encoded by NZ_AAXA02000015_1_9.
- O-Acetyl-L-serine [cytosol] => O-Acetyl-L-serine [periplasm]. O-Acetyl-L-serine export via facilitated transport, encoded by NZ_AAXA02000007_1_76 or NZ_AAXA02000014_1_284.
- Acetate [periplasm] + Sodium [periplasm] <=> Acetate [cytosol] + Sodium [cytosol]. Na+/Acetate symport (periplasm), no gene assigned.
- Adenine [periplasm] + H+ [periplasm] <=> Adenine [cytosol] + H+ [cytosol]. Adenine transport via proton symport (reversible) (periplasm), encoded by NZ_AAXA02000012_1_41.
- ATP [cytosol] + H2O [cytosol] + L-Alanine [periplasm] => ADP [cytosol] + L-Alanine [cytosol] + H+ [cytosol] + Phosphate [cytosol]. L-alanine transport via ABC system (periplasm), encoded by NZ_AAXA02000005_1_37 or NZ_AAXA02000008_1_4.
- ATP [cytosol] + H2O [cytosol] + D-Alanyl-D-alanine [periplasm] => ADP [cytosol] + D-Alanyl-D-alanine [cytosol] + H+ [cytosol] + Phosphate [cytosol]. D-alanyl-D-alanine (DalaDala) transport via ABC system (periplasm), encoded by NZ_AAXA02000014_1_94 or (NZ_AAXA02000003_1_48 and NZ_AAXA02000003_1_52 and NZ_AAXA02000014_1_96) or (NZ_AAXA02000003_1_52 and NZ_AAXA02000014_1_93 and NZ_AAXA02000014_1_96) or (NZ_AAXA02000003_1_48 and NZ_AAXA02000003_1_49 and NZ_AAXA02000003_1_52 and NZ_AAXA02000014_1_96).
- L-Alanine [periplasm] + Sodium [periplasm] => L-Alanine [cytosol] + Sodium [cytosol]. L-alanine transport in via sodium symport (periplasm), encoded by NZ_AAXA02000009_1_104 or NZ_AAXA02000009_1_105.
- ATP [cytosol] + H2O [cytosol] + L-Arginine [periplasm] => ADP [cytosol] + L-Arginine [cytosol] + H+ [cytosol] + Phosphate [cytosol]. L-arginine transport via ABC system (periplasm) (EC 3.6.3.21), encoded by NZ_AAXA02000013_1_276 or NZ_AAXA02000015_1_273.
- Ornithine [cytosol] + L-Arginine [periplasm] <=> L-Arginine [cytosol] + Ornithine [periplasm]. Arginine/ornithine antiporter (periplasm), no gene assigned.
- ATP [cytosol] + H2O [cytosol] + Ornithine [periplasm] => ADP [cytosol] + H+ [cytosol] + Ornithine [cytosol] + Phosphate [cytosol]. Ornithine transport via ABC system (periplasm) (EC 3.6.3.21), encoded by NZ_AAXA02000013_1_276.
- Phosphoenolpyruvate [cytosol] + L-Ascorbate [periplasm] => L-ascorbate-6-phosphate [cytosol] + Pyruvate [cytosol]. L-ascorbate transport via PEP:Pyr PTS (periplasm), encoded by NZ_AAXA02000015_1_9.
- Arsenite [cytosol] + Sodium [periplasm] => Sodium [cytosol] + Arsenite [periplasm]. Arsenite transporter via sodium antiport (periplasm), no gene assigned.
- H+ [periplasm] + Arsenate [periplasm] <=> Arsenate [cytosol] + H+ [cytosol]. Arsenate reversible transport via symport (periplasm), no gene assigned.
- ATP [cytosol] + H2O [cytosol] + L-Aspartate [periplasm] => ADP [cytosol] + L-Aspartate [cytosol] + H+ [cytosol] + Phosphate [cytosol]. L-aspartate transport via ABC system (periplasm) (EC 3.6.3.21), encoded by NZ_AAXA02000010_1_39 or NZ_AAXA02000014_1_254 or NZ_AAXA02000016_1_93.
- L-Aspartate [periplasm] + H+ [periplasm] => L-Aspartate [cytosol] + H+ [cytosol]. L-aspartate transport in via proton symport (periplasm), encoded by NZ_AAXA02000015_1_156.
- ATP [cytosol] + H2O [cytosol] + Bicarbonate [periplasm] => ADP [cytosol] + H+ [cytosol] + Bicarbonate [cytosol] + Phosphate [cytosol]. Bicarbonate transport via ABC system (periplasm), encoded by NZ_AAXA02000006_1_85 and NZ_AAXA02000013_1_231.
- Phosphoenolpyruvate [cytosol] + Cellobiose [extracellular space] => Pyruvate [cytosol] + 6pgg c [cytosol]. Cellobiose transport via PEPPyr PTS, encoded by NZ_AAXA02000015_1_10 and NZ_AAXA02000015_1_9.
- ATP [cytosol] + H2O [cytosol] + Cys-Gly [periplasm] => ADP [cytosol] + Cys-Gly [cytosol] + H+ [cytosol] + Phosphate [cytosol]. L-Cysteinylglycine (Cys-Gly) transport via ABC system (periplasm), encoded by (NZ_AAXA02000003_1_48 and NZ_AAXA02000003_1_52 and NZ_AAXA02000014_1_96) or (NZ_AAXA02000003_1_52 and NZ_AAXA02000014_1_93 and NZ_AAXA02000014_1_96) or (NZ_AAXA02000003_1_48 and NZ_AAXA02000003_1_49 and NZ_AAXA02000003_1_52 and NZ_AAXA02000014_1_96).
- ATP [cytosol] + H2O [cytosol] + Choline [periplasm] => ADP [cytosol] + Choline [cytosol] + H+ [cytosol] + Phosphate [cytosol]. Choline transport via ABC system (periplasm), encoded by NZ_AAXA02000013_1_287 or NZ_AAXA02000014_1_21.
- Phosphoenolpyruvate [cytosol] + N,N'-diacetylchitobiose [periplasm] => Diacetylchitobiose-6-phosphate [cytosol] + Pyruvate [cytosol]. Chitobiose transport via PEP:Pyr PTS (periplasm), encoded by NZ_AAXA02000015_1_9.
- CO2 [periplasm] <=> CO2 [cytosol]. CO2 transporter via diffusion (periplasm), spontaneous (no gene).
- ATP [cytosol] + H2O [cytosol] + L-Carnitine [periplasm] => ADP [cytosol] + L-Carnitine [cytosol] + H+ [cytosol] + Phosphate [cytosol]. L-carnitine transport via ABC system (periplasm), encoded by NZ_AAXA02000013_1_287 or NZ_AAXA02000014_1_21.
- L-Carnitine [periplasm] + H+ [periplasm] <=> L-Carnitine [cytosol] + H+ [cytosol]. L-carnitine outward transport (H+ antiport), no gene assigned.
- Gamma-butyrobetaine [cytosol] + L-Carnitine [periplasm] => L-Carnitine [cytosol] + Gamma-butyrobetaine [periplasm]. Carnitine/butyrobetaine antiporter (periplasm), no gene assigned.
- ATP [cytosol] + H2O [cytosol] + Cu2+ [periplasm] => ADP [cytosol] + Cu2+ [cytosol] + H+ [cytosol] + Phosphate [cytosol]. Copper transport via ABC system (periplasm) (EC 3.6.3.4), encoded by NZ_AAXA02000016_1_10.
- D-Alanine [periplasm] + H+ [periplasm] => D-Alanine [cytosol] + H+ [cytosol]. D-alanine transport in via proton symport (periplasm), no gene assigned.
- H+ [periplasm] + D-Lactate [periplasm] <=> H+ [cytosol] + D-Lactate [cytosol]. D-lactate transport via proton symport (periplasm), encoded by NZ_AAXA02000008_1_81.
- GTP [cytosol] + H2O [cytosol] + Fe2+ [periplasm] => Fe2+ [cytosol] + GDP [cytosol] + H+ [cytosol] + Phosphate [cytosol]. Iron (II) transport via ABC system (GTP) (periplasm), encoded by NZ_AAXA02000015_1_336.
- GTP [cytosol] + H2O [cytosol] + Fe3+ [periplasm] => Fe3+ [cytosol] + GDP [cytosol] + H+ [cytosol] + Phosphate [cytosol]. Iron (III) transport via ABC system (GTP) (periplasm), encoded by NZ_AAXA02000015_1_336.
- Formate [cytosol] => Formate [periplasm]. Formate transport via diffusion (cytoplasm to periplasm), no gene assigned.
- Phosphoenolpyruvate [cytosol] + D-Fructose [periplasm] => D-Fructose 6-phosphate [cytosol] + Pyruvate [cytosol]. Fructose transport via PEP:Pyr PTS (f6p generating) (periplasm), encoded by (NZ_AAXA02000015_1_230 and NZ_AAXA02000015_1_231) or (NZ_AAXA02000015_1_230 and NZ_AAXA02000015_1_9) or (NZ_AAXA02000015_1_230 and NZ_AAXA02000015_1_231 and NZ_AAXA02000015_1_9).
- Phosphoenolpyruvate [cytosol] + D-Fructose [periplasm] => D-Fructose 1-phosphate [cytosol] + Pyruvate [cytosol]. D-fructose transport via PEP:Pyr PTS (periplasm), encoded by NZ_AAXA02000015_1_9 or (NZ_AAXA02000005_1_45 and NZ_AAXA02000015_1_9).
- ATP [cytosol] + H2O [cytosol] + Sn-Glycero-3-phosphocholine [periplasm] => ADP [cytosol] + Sn-Glycero-3-phosphocholine [cytosol] + H+ [cytosol] + Phosphate [cytosol]. Sn-glycerol-3-phosphocholine transport via ABC system (periplasm), encoded by NZ_AAXA02000015_1_599.
- ATP [cytosol] + H2O [cytosol] + Sn-Glycero-3-phosphoethanolamine [periplasm] => ADP [cytosol] + Sn-Glycero-3-phosphoethanolamine [cytosol] + H+ [cytosol] + Phosphate [cytosol]. Sn-glycerol-3-phosphoethanolamine transport via ABC system (periplasm), encoded by NZ_AAXA02000015_1_599.
- ATP [cytosol] + H2O [cytosol] + Glycerophosphoglycerol [periplasm] => ADP [cytosol] + Glycerophosphoglycerol [cytosol] + H+ [cytosol] + Phosphate [cytosol]. Sn-glycerol-3-phosphoglycerol transport via ABC system (periplasm), encoded by NZ_AAXA02000015_1_599.
- ATP [cytosol] + H2O [cytosol] + Sn-Glycero-3-phospho-1-inositol [periplasm] => ADP [cytosol] + Sn-Glycero-3-phospho-1-inositol [cytosol] + H+ [cytosol] + Phosphate [cytosol]. Sn-glycerol-3-phosphoethanolamine transport via ABC system (periplasm), encoded by NZ_AAXA02000015_1_599.
- ATP [cytosol] + H2O [cytosol] + Glycerophosphoserine [periplasm] => ADP [cytosol] + Glycerophosphoserine [cytosol] + H+ [cytosol] + Phosphate [cytosol]. Sn-glycerol-3-phosphoserine transport via ABC system (periplasm), encoded by NZ_AAXA02000015_1_599.
- ATP [cytosol] + H2O [cytosol] + D-Galactose [periplasm] => ADP [cytosol] + D-Galactose [cytosol] + H+ [cytosol] + Phosphate [cytosol]. D-galactose transport via ABC system (periplasm) (EC 3.6.3.17), encoded by (NZ_AAXA02000012_1_60 and NZ_AAXA02000012_1_61) or (NZ_AAXA02000012_1_61 and NZ_AAXA02000012_1_65) or (NZ_AAXA02000014_1_242 and NZ_AAXA02000014_1_243) or (NZ_AAXA02000014_1_243 and NZ_AAXA02000014_1_247) or (NZ_AAXA02000012_1_59 and NZ_AAXA02000012_1_60 and NZ_AAXA02000012_1_61) or (NZ_AAXA02000012_1_59 and NZ_AAXA02000012_1_60 and NZ_AAXA02000012_1_65) or (NZ_AAXA02000012_1_59 and NZ_AAXA02000012_1_61 and NZ_AAXA02000012_1_65) or (NZ_AAXA02000012_1_60 and NZ_AAXA02000012_1_61 and NZ_AAXA02000012_1_65) or (NZ_AAXA02000014_1_242 and NZ_AAXA02000014_1_243 and NZ_AAXA02000014_1_247) or (NZ_AAXA02000012_1_59 and NZ_AAXA02000012_1_60 and NZ_AAXA02000012_1_61 and NZ_AAXA02000012_1_65).
- D-Galacturonate [periplasm] + H+ [periplasm] <=> D-Galacturonate [cytosol] + H+ [cytosol]. D-galacturonate transport via proton symport, reversible (periplasm), no gene assigned.
- ATP [cytosol] + H2O [cytosol] + D-Glucose [periplasm] => ADP [cytosol] + D-Glucose [cytosol] + H+ [cytosol] + Phosphate [cytosol]. D-glucose transport via ABC system (periplasm) (EC 3.6.3.17), encoded by NZ_AAXA02000013_1_108 or (NZ_AAXA02000014_1_242 and NZ_AAXA02000014_1_243) or (NZ_AAXA02000014_1_243 and NZ_AAXA02000014_1_247) or (NZ_AAXA02000014_1_242 and NZ_AAXA02000014_1_243 and NZ_AAXA02000014_1_247).
- Phosphoenolpyruvate [cytosol] + D-Glucose [periplasm] => D-Glucose 6-phosphate [cytosol] + Pyruvate [cytosol]. D-glucose transport via PEP:Pyr PTS (periplasm), encoded by NZ_AAXA02000015_1_9 or (NZ_AAXA02000015_1_230 and NZ_AAXA02000015_1_231) or (NZ_AAXA02000015_1_230 and NZ_AAXA02000015_1_9) or (NZ_AAXA02000015_1_230 and NZ_AAXA02000015_1_231 and NZ_AAXA02000015_1_9).
- D-Glucuronate [periplasm] + H+ [periplasm] <=> D-Glucuronate [cytosol] + H+ [cytosol]. D-glucuronate transport via proton symport, reversible (periplasm), no gene assigned.
- ATP [cytosol] + H2O [cytosol] + L-Glutamine [periplasm] => ADP [cytosol] + L-Glutamine [cytosol] + H+ [cytosol] + Phosphate [cytosol]. L-glutamine transport via ABC system (periplasm) (EC 3.6.3.21), encoded by NZ_AAXA02000005_1_37 or NZ_AAXA02000015_1_273 or (NZ_AAXA02000009_1_108 and NZ_AAXA02000012_1_84) or (NZ_AAXA02000010_1_39 and NZ_AAXA02000012_1_84) or (NZ_AAXA02000012_1_84 and NZ_AAXA02000015_1_165).
- ATP [cytosol] + H2O [cytosol] + L-Glutamate [periplasm] => ADP [cytosol] + L-Glutamate [cytosol] + H+ [cytosol] + Phosphate [cytosol]. L-glutamate transport via ABC system (periplasm) (EC 3.6.3.21), encoded by NZ_AAXA02000010_1_39 or NZ_AAXA02000014_1_254 or NZ_AAXA02000016_1_93.
- L-Glutamate [periplasm] + H+ [periplasm] <=> L-Glutamate [cytosol] + H+ [cytosol]. L-glutamate transport via proton symport, reversible (periplasm), encoded by NZ_AAXA02000015_1_156.
- ATP [cytosol] + H2O [cytosol] + Glycine betaine [periplasm] => ADP [cytosol] + Glycine betaine [cytosol] + H+ [cytosol] + Phosphate [cytosol]. Glycine betaine transport via ABC system (periplasm), encoded by NZ_AAXA02000010_1_39 or NZ_AAXA02000013_1_287 or NZ_AAXA02000014_1_21 or NZ_AAXA02000015_1_440.
- ATP [cytosol] + H2O [cytosol] + Glycerol 3-phosphate [periplasm] => ADP [cytosol] + Glycerol 3-phosphate [cytosol] + H+ [cytosol] + Phosphate [cytosol]. Sn-Glycerol 3-phosphate transport via ABC system (periplasm) (EC 3.6.3.20), encoded by NZ_AAXA02000015_1_599.
- Glycolate [periplasm] + H+ [periplasm] <=> Glycolate [cytosol] + H+ [cytosol]. Glycolate transport via proton symport, reversible (periplasm), encoded by NZ_AAXA02000008_1_81.
- Glycerol [cytosol] <=> Glycerol [periplasm]. Glycerol transport via channel (periplasm), spontaneous (no gene).
- Glycine [periplasm] + Sodium [periplasm] => Glycine [cytosol] + Sodium [cytosol]. Glycine transport in via sodium symport (periplasm), encoded by NZ_AAXA02000009_1_104 or NZ_AAXA02000009_1_105.
- Guanine [periplasm] + H+ [periplasm] => Guanine [cytosol] + H+ [cytosol]. Guanine transport in via proton symport (periplasm), encoded by NZ_AAXA02000012_1_41.
- Guanine [periplasm] <=> Guanine [cytosol]. Guanine transport via diffusion (periplasm), no gene assigned.
- H2O [periplasm] <=> H2O [cytosol]. H2O transport via diffusion (periplasm), spontaneous (no gene).
- ATP [cytosol] + H2O [cytosol] + L-Histidine [periplasm] => ADP [cytosol] + H+ [cytosol] + L-Histidine [cytosol] + Phosphate [cytosol]. L-histidine transport via ABC system (periplasm) (EC 3.6.3.21), encoded by NZ_AAXA02000005_1_37 or NZ_AAXA02000013_1_276 or NZ_AAXA02000015_1_273.
- H+ [periplasm] + L-Histidine [periplasm] <=> H+ [cytosol] + L-Histidine [cytosol]. L-histidine reversible transport via proton symport (periplasm), no gene assigned.
- H+ [periplasm] + Hypoxanthine [periplasm] => H+ [cytosol] + Hypoxanthine [cytosol]. Hypoxanthine transport in via proton symport (periplasm), encoded by NZ_AAXA02000012_1_41.
- Hypoxanthine [periplasm] <=> Hypoxanthine [cytosol]. Hypoxanthine transport (periplasm), no gene assigned.
- ATP [cytosol] + H2O [cytosol] + L-Isoleucine [periplasm] => ADP [cytosol] + H+ [cytosol] + L-Isoleucine [cytosol] + Phosphate [cytosol]. L-isoleucine transport via ABC system (periplasm), encoded by NZ_AAXA02000008_1_1 or NZ_AAXA02000008_1_4 or (NZ_AAXA02000008_1_1 and NZ_AAXA02000008_1_3 and NZ_AAXA02000008_1_4).
- H+ [periplasm] + L-Isoleucine [periplasm] <=> H+ [cytosol] + L-Isoleucine [cytosol]. L-isoleucine reversible transport via proton symport (periplasm), no gene assigned.
- Myo-Inositol [periplasm] + Sodium [periplasm] => Myo-Inositol [cytosol] + Sodium [cytosol]. Na+/myo-inositol symporter (periplasm), encoded by NZ_AAXA02000007_1_6.
- ATP [cytosol] + H2O [cytosol] + KDO(2)-lipid IV(A) [cytosol] => ADP [cytosol] + H+ [cytosol] + Phosphate [cytosol] + KDO(2)-lipid IV(A) [periplasm]. KDO(2)-lipid IV A transport via ABC system (periplasm), encoded by NZ_AAXA02000015_1_391 or NZ_AAXA02000015_1_56.
- L-alanine-D-glutamate [periplasm] + H+ [periplasm] => L-alanine-D-glutamate [cytosol] + H+ [cytosol]. L-alanyl-D-glutamate transport in via proton symport (periplasm), no gene assigned.
- Lactose [cytosol] + H+ [periplasm] => H+ [cytosol] + Lactose [periplasm]. Lactose transport via proton aniport (periplasm), encoded by NZ_AAXA02000015_1_840.
- ATP [cytosol] + H2O [cytosol] + L-Cysteate [periplasm] => ADP [cytosol] + H+ [cytosol] + Phosphate [cytosol] + L-Cysteate [cytosol]. L-cysteate transport via ABC system (periplasm), encoded by NZ_AAXA02000015_1_101 or (NZ_AAXA02000015_1_101 and NZ_AAXA02000015_1_104).
- ATP [cytosol] + H2O [cytosol] + L-Leucine [periplasm] => ADP [cytosol] + H+ [cytosol] + L-Leucine [cytosol] + Phosphate [cytosol]. L-leucine transport via ABC system (periplasm), encoded by NZ_AAXA02000005_1_37 or NZ_AAXA02000008_1_1 or NZ_AAXA02000008_1_4 or (NZ_AAXA02000008_1_1 and NZ_AAXA02000008_1_4) or (NZ_AAXA02000008_1_1 and NZ_AAXA02000008_1_3 and NZ_AAXA02000008_1_4).
- H+ [periplasm] + Lipoate [periplasm] => H+ [cytosol] + Lipoate [cytosol]. Lipoate transport via proton symport (periplasm), no gene assigned.
- H+ [periplasm] + L-Lactate [periplasm] <=> H+ [cytosol] + L-Lactate [cytosol]. L-lactate reversible transport via proton symport (periplasm), encoded by NZ_AAXA02000008_1_81.
- ATP [cytosol] + H2O [cytosol] + Maltose [periplasm] => ADP [cytosol] + H+ [cytosol] + Maltose [cytosol] + Phosphate [cytosol]. Maltose transport via ABC system (periplasm) (EC 3.6.3.19), encoded by NZ_AAXA02000015_1_599.
- ATP [cytosol] + H2O [cytosol] + Maltohexaose [periplasm] => ADP [cytosol] + H+ [cytosol] + Maltohexaose [cytosol] + Phosphate [cytosol]. Maltohexaose transport via ABC system (periplasm), encoded by NZ_AAXA02000015_1_599.
- Phosphoenolpyruvate [cytosol] + Maltose [periplasm] => Maltose 6'-phosphate [cytosol] + Pyruvate [cytosol]. Maltose transport via PEP:Pyr PTS (periplasm), encoded by NZ_AAXA02000015_1_9.
- Phosphoenolpyruvate [cytosol] + 2(alpha-D-Mannosyl)-D-glycerate [periplasm] => 2(alpha-D-Mannosyl-6-phosphate)-D-glycerate [cytosol] + Pyruvate [cytosol]. 2-O-alpha-mannosyl-D-glycerate transport via PEP:Pyr PTS (periplasm), encoded by NZ_AAXA02000015_1_9.
- Phosphoenolpyruvate [cytosol] + D-Mannose [periplasm] => D-Mannose 6-phosphate [cytosol] + Pyruvate [cytosol]. D-mannose transport via PEP:Pyr PTS (periplasm), encoded by (NZ_AAXA02000015_1_230 and NZ_AAXA02000015_1_231) or (NZ_AAXA02000015_1_230 and NZ_AAXA02000015_1_9) or (NZ_AAXA02000015_1_230 and NZ_AAXA02000015_1_231 and NZ_AAXA02000015_1_9).
- ATP [cytosol] + H2O [cytosol] + L-Methionine [periplasm] => ADP [cytosol] + H+ [cytosol] + L-Methionine [cytosol] + Phosphate [cytosol]. L-methionine transport via ABC system (periplasm), encoded by NZ_AAXA02000014_1_191 or NZ_AAXA02000015_1_324.